Cardiolipin Biosynthesis CL(15:0/a-15:0/i-19:0/i-24:0) (SMP0300612)

Organism: Mus musculus
Category: Metabolite Pathway / Metabolic

Summary
Cardiolipin (CL) is an important component of the inner mitochondrial membrane where it constitutes about 20% of the total lipid composition. It is essential for the optimal function of numerous enzymes that are involved in mitochondrial energy metabolism (Wikipedia). Cardiolipin biosynthesis occurs mainly in the mitochondria, but there also exists an alternative synthesis route for CDP-diacylglycerol that takes place in the endoplasmic reticulum. This second route may supplement this pathway. All membrane-localized enzymes are coloured dark green in the image. First, dihydroxyacetone phosphate (or glycerone phosphate) from glycolysis is used by the cytosolic enzyme glycerol-3-phosphate dehydrogenase [NAD(+)] to synthesize sn-glycerol 3-phosphate. Second, the mitochondrial outer membrane enzyme glycerol-3-phosphate acyltransferase esterifies an acyl-group to the sn-1 position of sn-glycerol 3-phosphate to form 1-acyl-sn-glycerol 3-phosphate (lysophosphatidic acid or LPA). Third, the enzyme 1-acyl-sn-glycerol-3-phosphate acyltransferase converts LPA into phosphatidic acid (PA or 1,2-diacyl-sn-glycerol 3-phosphate) by esterifying an acyl-group to the sn-2 position of the glycerol backbone. PA is then transferred to the inner mitochondrial membrane to continue cardiolipin synthesis. Fourth, magnesium-dependent phosphatidate cytidylyltransferase catalyzes the conversion of PA into CDP-diacylglycerol. Fifth, CDP-diacylglycerol--glycerol-3-phosphate 3-phosphatidyltransferase synthesizes phosphatidylglycerophosphate (PGP). Sixth, phosphatidylglycerophosphatase and protein-tyrosine phosphatase dephosphorylates PGP to form phosphatidylglycerol (PG). Last, cardiolipin synthase catalyzes the synthesis of cardiolipin by transferring a phosphatidyl group from a second CDP-diacylglycerol to PG. It requires a divalent metal cation cofactor.

Proteins
Glycerol-3-phosphate dehydrogenase [NAD(+)], cytoplasmic (Gpd1, P13707); Glycerol-3-phosphate dehydrogenase [NAD(+)], cytoplasmic (Gpd1, Q5DTS5); 1-Acyl-sn-glycerol-3-phosphate acyltransferase epsilon (Agpat5, Q9D1E8); 1-acyl-sn-glycerol-3-phosphate acyltransferase epsilon (Agpat5, Q8CGN6); Phosphatidate cytidylyltransferase 2 (Cds2, Q99L43); Phosphatidate cytidylyltransferase 2 (Cds2, Q6NSU1); CDP-diacylglycerol--glycerol-3-phosphate 3-phosphatidyltransferase, mitochondrial (Pgs1, Q8BHF7); CDP-diacylglycerol--glycerol-3-phosphate 3-phosphatidyltransferase, mitochondrial (Pgs1, Q8R4R7); Phosphatidylglycerophosphatase and protein-tyrosine phosphatase 1 (Ptpmt1, Q66GT5); Phosphatidylglycerophosphatase and protein-tyrosine phosphatase 1 (Ptpmt1, Q9D622); Glycerol-3-phosphate acyltransferase; Cardiolipin synthase

Genes in the diagram
Gpam, Crls1

Metabolites
CDP-DG(15:0/15:0); Coenzyme A; Cytidine monophosphate; Cytidine triphosphate; Dihydroxyacetone phosphate; Glycerol 3-phosphate; Hydrogen Ion; LysoPA(15:0/0:0); NAD; NADH; Oleoyl-CoA; PA(15:0/15:0); PG(16:0/16:0); PGP(15:0/15:0); Phosphate; Pyrophosphate; Tetradecanoyl-CoA ; Water

Reactions among these elements
1. Dihydroxyacetone phosphate + NADH => Glycerol 3-phosphate + NAD; enzyme: Glycerol-3-phosphate dehydrogenase [NAD(+)], cytoplasmic (Gpd1)
2. CDP-DG(15:0/15:0) + Glycerol 3-phosphate => PGP(15:0/15:0) + Cytidine monophosphate; enzyme: CDP-diacylglycerol--glycerol-3-phosphate 3-phosphatidyltransferase, mitochondrial

References
PMID 3027100, PMID 3755721, PMID 3015943, PMID 1721057, PMID 16682971, PMID 16141072